Pathway: 2-Oxocarboxylic acid metabolism - Desulfonema limicola
KEGG pathway dli01210
Organism: Desulfonema limicola (Prokaryotes > Bacteria > Thermodesulfobacteriota > Desulfonema)
Derived from the reference map by orthology, which does not show that the pathway is active here.
Class: Pathway map

[Valine/isoleucine biosynthesis, pyruvate => valine / 2-oxobutanoate => isoleucine (module M00019, complete in this genome)]
Step 1: Pyruvate => (S)-2-Acetolactate. (S)-2-Acetolactate + CO2 <=> 2 Pyruvate (R00226, EC 2.2.1.6). Catalysed by acetolactate synthase I/II/III large subunit: ilvB (dnl_38860); acetolactate synthase I/III small subunit: ilvN (dnl_38850).
Step 2: (S)-2-Acetolactate <=> 3-Hydroxy-3-methyl-2-oxobutanoic acid (R05071, EC 1.1.1.86). Catalysed by ketol-acid reductoisomerase: ilvC (dnl_38840).
Step 3: 3-Hydroxy-3-methyl-2-oxobutanoic acid => (R)-2,3-Dihydroxy-3-methylbutanoate. (R)-2,3-Dihydroxy-3-methylbutanoate + NADP+ <=> 3-Hydroxy-3-methyl-2-oxobutanoic acid + NADPH + H+ (R04440, EC 1.1.1.86). Catalysed by ketol-acid reductoisomerase: ilvC.
- Alternative to steps 2-3: (S)-2-Acetolactate => (R)-2,3-Dihydroxy-3-methylbutanoate. (R)-2,3-Dihydroxy-3-methylbutanoate + NADP+ <=> (S)-2-Acetolactate + NADPH + H+ (R04439, EC 1.1.1.86). Catalysed by ketol-acid reductoisomerase: ilvC.
Step 4: (R)-2,3-Dihydroxy-3-methylbutanoate => 3-Methyl-2-oxobutanoic acid. (R)-2,3-Dihydroxy-3-methylbutanoate <=> 3-Methyl-2-oxobutanoic acid + H2O (R04441, EC 4.2.1.9). Catalysed by dihydroxy-acid dehydratase: ilvD (dnl_38870).
Step 5: 3-Methyl-2-oxobutanoic acid <=> L-Valine. L-Valine + 2-Oxoglutarate <=> 3-Methyl-2-oxobutanoic acid + L-Glutamate (R01214, EC 2.6.1.42). Catalysed by branched-chain amino acid aminotransferase: dnl_02550, ilvE1 (dnl_19210), ilvE2 (dnl_60510).
Step 6: New starting compound: 2-Oxobutanoate => (S)-2-Aceto-2-hydroxybutanoate. Pyruvate + 2-Oxobutanoate <=> (S)-2-Aceto-2-hydroxybutanoate + CO2 (R08648, EC 2.2.1.6). Catalysed by acetolactate synthase I/II/III large subunit: ilvB; acetolactate synthase I/III small subunit: ilvN.
Step 7: (S)-2-Aceto-2-hydroxybutanoate <=> (R)-3-Hydroxy-3-methyl-2-oxopentanoate (R05069, EC 1.1.1.86). Catalysed by ketol-acid reductoisomerase: ilvC.
Step 8: (R)-3-Hydroxy-3-methyl-2-oxopentanoate => (R)-2,3-Dihydroxy-3-methylpentanoate. (R)-2,3-Dihydroxy-3-methylpentanoate + NADP+ <=> (R)-3-Hydroxy-3-methyl-2-oxopentanoate + NADPH + H+ (R05068, EC 1.1.1.86). Catalysed by ketol-acid reductoisomerase: ilvC.
Step 9: (R)-2,3-Dihydroxy-3-methylpentanoate => (S)-3-Methyl-2-oxopentanoic acid. (R)-2,3-Dihydroxy-3-methylpentanoate <=> (S)-3-Methyl-2-oxopentanoic acid + H2O (R05070, EC 4.2.1.9). Catalysed by dihydroxy-acid dehydratase: ilvD.
Step 10: (S)-3-Methyl-2-oxopentanoic acid <=> L-Isoleucine. L-Isoleucine + 2-Oxoglutarate <=> (S)-3-Methyl-2-oxopentanoic acid + L-Glutamate (R02199, EC 2.6.1.42). Catalysed by branched-chain amino acid aminotransferase: dnl_02550, ilvE1, ilvE2.

[Citrate cycle, first carbon oxidation, oxaloacetate => 2-oxoglutarate (module M00010, complete in this genome)]
Step 1: Oxaloacetate + Acetyl-CoA => Citrate. Citrate + CoA <=> Acetyl-CoA + H2O + Oxaloacetate (R00351, EC 2.3.3.1, 2.3.3.5). Catalysed by citrate synthase: gltA1 (dnl_08600), gltA2 (dnl_15270).
Step 2: Citrate => Isocitrate. Citrate <=> cis-Aconitate + H2O (R01325, EC 4.2.1.3). Catalysed by aconitate hydratase: acnA (dnl_57300). Then: Isocitrate <=> cis-Aconitate + H2O (R01900, EC 4.2.1.3). Catalysed by aconitate hydratase: acnA. Alternatively: Citrate <=> Isocitrate (R01324, EC 4.2.1.3). Catalysed by aconitate hydratase: acnA.
Step 3: Isocitrate => 2-Oxoglutarate. Isocitrate + NADP+ <=> Oxalosuccinate + NADPH + H+ (R01899, EC 1.1.1.42). Catalysed by isocitrate dehydrogenase: icd (dnl_32920). Then: Oxalosuccinate <=> 2-Oxoglutarate + CO2 (R00268, EC 1.1.1.42). Catalysed by isocitrate dehydrogenase: icd. Alternatively: Isocitrate + NADP+ <=> 2-Oxoglutarate + CO2 + NADPH + H+ (R00267, EC 1.1.1.42). Catalysed by isocitrate dehydrogenase: icd.

[Ornithine biosynthesis, glutamate => ornithine (module M00028, complete in this genome)]
Step 1: L-Glutamate => N-Acetyl-L-glutamate. Acetyl-CoA + L-Glutamate <=> CoA + N-Acetyl-L-glutamate (R00259, EC 2.3.1.1). Catalysed by amino-acid N-acetyltransferase: dnl_23360, dnl_51790; glutamate N-acetyltransferase / amino-acid N-acetyltransferase: argJ (dnl_47650).
Step 2: N-Acetyl-L-glutamate => N-Acetyl-L-glutamate 5-phosphate. ATP + N-Acetyl-L-glutamate <=> ADP + N-Acetyl-L-glutamate 5-phosphate (R02649, EC 2.7.2.8). Catalysed by acetylglutamate kinase: argB (dnl_25760).
Step 3: N-Acetyl-L-glutamate 5-phosphate => N-Acetyl-L-glutamate 5-semialdehyde. N-Acetyl-L-glutamate 5-semialdehyde + Orthophosphate + NADP+ <=> N-Acetyl-L-glutamate 5-phosphate + NADPH + H+ (R03443, EC 1.2.1.38). Catalysed by N-acetyl-gamma-glutamyl-phosphate reductase: argC (dnl_45570).
Step 4: N-Acetyl-L-glutamate 5-semialdehyde => N-Acetylornithine. N-Acetylornithine + 2-Oxoglutarate <=> N-Acetyl-L-glutamate 5-semialdehyde + L-Glutamate (R02283, EC 2.6.1.11). Catalysed by acetylornithine/N-succinyldiaminopimelate aminotransferase: argD (dnl_25750).
Step 5: N-Acetylornithine => L-Ornithine. N-Acetylornithine + L-Glutamate <=> L-Ornithine + N-Acetyl-L-glutamate (R02282, EC 2.3.1.35). Catalysed by glutamate N-acetyltransferase / amino-acid N-acetyltransferase: argJ.

[Leucine biosynthesis, 2-oxoisovalerate => 2-oxoisocaproate (module M00432, complete in this genome)]
Step 1: 3-Methyl-2-oxobutanoic acid + Acetyl-CoA => alpha-Isopropylmalate. alpha-Isopropylmalate + CoA <=> Acetyl-CoA + 3-Methyl-2-oxobutanoic acid + H2O (R01213, EC 2.3.3.13). Catalysed by 2-isopropylmalate synthase: leuA (dnl_38820), cimA (dnl_38830).
Step 2: alpha-Isopropylmalate => (2R,3S)-3-Isopropylmalate. alpha-Isopropylmalate <=> 2-Isopropylmaleate + H2O (R03968, EC 4.2.1.33). Catalysed by 3-isopropylmalate/(R)-2-methylmalate dehydratase large subunit: leuC (dnl_22080); 3-isopropylmalate/(R)-2-methylmalate dehydratase small subunit: leuD (dnl_22050). Then: (2R,3S)-3-Isopropylmalate <=> 2-Isopropylmaleate + H2O (R04001, EC 4.2.1.33). Catalysed by 3-isopropylmalate/(R)-2-methylmalate dehydratase large subunit: leuC; 3-isopropylmalate/(R)-2-methylmalate dehydratase small subunit: leuD.
Step 3: (2R,3S)-3-Isopropylmalate => 4-Methyl-2-oxopentanoate. (2R,3S)-3-Isopropylmalate + NAD+ <=> (2S)-2-Isopropyl-3-oxosuccinate + NADH + H+ (R04426, EC 1.1.1.85). Catalysed by 3-isopropylmalate dehydrogenase: leuB2 (dnl_04160). Then: 4-Methyl-2-oxopentanoate + CO2 <=> (2S)-2-Isopropyl-3-oxosuccinate (R01652). Non-enzymatic.

[Pyruvate oxidation, pyruvate => acetyl-CoA (module M00307, complete in this genome)]
Step 1: Pyruvate + Thiamin diphosphate => 2-(alpha-Hydroxyethyl)thiamine diphosphate. Pyruvate + Thiamin diphosphate <=> 2-(alpha-Hydroxyethyl)thiamine diphosphate + CO2 (R00014, EC 2.2.1.6). Catalysed by acetolactate synthase I/II/III large subunit: ilvB; acetolactate synthase I/III small subunit: ilvN.
Step 2: 2-(alpha-Hydroxyethyl)thiamine diphosphate + Enzyme N6-(lipoyl)lysine => [Dihydrolipoyllysine-residue acetyltransferase] S-acetyldihydrolipoyllysine + Thiamin diphosphate. Reaction R03270. No gene is listed for this step.
Step 3: [Dihydrolipoyllysine-residue acetyltransferase] S-acetyldihydrolipoyllysine => Acetyl-CoA + Enzyme N6-(dihydrolipoyl)lysine. Reaction R02569. No gene is listed for this step.
- Alternative to steps 1-3: Pyruvate => Acetyl-CoA. Pyruvate + CoA + NAD+ <=> Acetyl-CoA + CO2 + NADH + H+ (R00209, EC 1.2.1.104). Catalysed by dihydrolipoyl dehydrogenase: lpdA (dnl_08190), dnl_44030. Alternatively: 2 Reduced ferredoxin + Acetyl-CoA + CO2 + 2 H+ <=> 2 Oxidized ferredoxin + Pyruvate + CoA (R01196, EC 1.2.7.1, 1.2.7.11). Catalysed by pyruvate ferredoxin oxidoreductase alpha subunit: porA (dnl_19250); pyruvate ferredoxin oxidoreductase gamma subunit: porC (dnl_21760); 2-oxoglutarate/2-oxoacid ferredoxin oxidoreductase subunit alpha: korA1 (dnl_14120), korA2 (dnl_24330), korA3 (dnl_44340), korA4 (dnl_55100); 2-oxoglutarate/2-oxoacid ferredoxin oxidoreductase subunit beta: korB1 (dnl_14110), korB2 (dnl_24340), korB3 (dnl_44350), korB4 (dnl_55090); pyruvate-ferredoxin/flavodoxin oxidoreductase: por (dnl_28500). Alternatively: Pyruvate + CoA + Oxidized flavodoxin <=> Acetyl-CoA + CO2 + Reduced flavodoxin (R10866, EC 1.2.8.1). Catalysed by pyruvate-ferredoxin/flavodoxin oxidoreductase: por.
Step 4: Enzyme N6-(dihydrolipoyl)lysine => Enzyme N6-(lipoyl)lysine. Enzyme N6-(dihydrolipoyl)lysine + NAD+ <=> Enzyme N6-(lipoyl)lysine + NADH + H+ (R07618, EC 1.8.1.4). Catalysed by dihydrolipoyl dehydrogenase: lpdA, dnl_44030.

[Isoleucine biosynthesis, pyruvate => 2-oxobutanoate (module M00535, partly present)]
Step 1: Pyruvate => (R)-2-Methylmalate. Reaction R07399. No gene is listed for this step.
Step 2: (R)-2-Methylmalate => 2-Methylmaleate. (R)-2-Methylmalate <=> 2-Methylmaleate + H2O (R03896, EC 4.2.1.35). Catalysed by 3-isopropylmalate/(R)-2-methylmalate dehydratase large subunit: leuC; 3-isopropylmalate/(R)-2-methylmalate dehydratase small subunit: leuD.
Step 3: 2-Methylmaleate => D-erythro-3-Methylmalate. 2-Methylmaleate + H2O <=> D-erythro-3-Methylmalate (R03898, EC 4.2.1.35). Catalysed by 3-isopropylmalate/(R)-2-methylmalate dehydratase large subunit: leuC; 3-isopropylmalate/(R)-2-methylmalate dehydratase small subunit: leuD.
Step 4: D-erythro-3-Methylmalate => 2-Oxobutanoate. 2-Oxobutanoate + CO2 + NADH + H+ <=> D-erythro-3-Methylmalate + NAD+ (R00994, EC 1.1.1.85). Catalysed by 3-isopropylmalate dehydrogenase: leuB2.

[Further reactions]
- L-Aspartate => 4-Phospho-L-aspartate. ATP + L-Aspartate <=> ADP + 4-Phospho-L-aspartate (R00480, EC 2.7.2.4). Catalysed by aspartate kinase: lysC (dnl_48570).
- 4-Phospho-L-aspartate => L-Aspartate 4-semialdehyde. L-Aspartate 4-semialdehyde + Orthophosphate + NADP+ <=> 4-Phospho-L-aspartate + NADPH + H+ (R02291, EC 1.2.1.11). Catalysed by aspartate-semialdehyde dehydrogenase: asd (dnl_01030).
- Links 2-Oxoglutarate + L-Phenylalanine and L-Glutamate + Phenylpyruvate. L-Phenylalanine + 2-Oxoglutarate <=> Phenylpyruvate + L-Glutamate (R00694, EC 2.6.1.1). Catalysed by aspartate aminotransferase: aspC2 (dnl_37970); aspartate aminotransferase: aspC1 (dnl_02830).
- Links 2-Oxoglutarate + L-Tyrosine and L-Glutamate + 3-(4-Hydroxyphenyl)pyruvate. L-Tyrosine + 2-Oxoglutarate <=> 3-(4-Hydroxyphenyl)pyruvate + L-Glutamate (R00734, EC 2.6.1.1). Catalysed by aspartate aminotransferase: aspC2; aspartate aminotransferase: aspC1.
- 2-Oxoglutarate => Succinyl-CoA. 2 Reduced ferredoxin + Succinyl-CoA + CO2 + 2 H+ <=> 2 Oxidized ferredoxin + 2-Oxoglutarate + CoA (R01197, EC 1.2.7.11, 1.2.7.3). Catalysed by 2-oxoglutarate/2-oxoacid ferredoxin oxidoreductase subunit alpha: korA1, korA2, korA3, korA4; 2-oxoglutarate/2-oxoacid ferredoxin oxidoreductase subunit beta: korB1, korB2, korB3, korB4; 2-oxoglutarate ferredoxin oxidoreductase subunit delta: dnl_14130, dnl_24320, dnl_55110; 2-oxoglutarate ferredoxin oxidoreductase subunit gamma: korC1 (dnl_14100), korC2 (dnl_24350), korC3 (dnl_55080).
- 2-Oxoglutarate => Succinyl-CoA. 2-Oxoglutarate + CoA + NAD+ <=> Succinyl-CoA + CO2 + NADH + H+ (R08549, EC 1.2.1.105). Catalysed by dihydrolipoyl dehydrogenase: lpdA, dnl_44030; 2-oxoglutarate dehydrogenase E2 component (dihydrolipoamide succinyltransferase): sucB (dnl_08180); multifunctional 2-oxoglutarate metabolism enzyme: sucA (dnl_47770).
- 2-Oxoadipate => Glutaryl-CoA. 2-Oxoadipate + CoA + NAD+ <=> Glutaryl-CoA + CO2 + NADH + H+ (R01933, EC 1.2.1.-). Catalysed by dihydrolipoyl dehydrogenase: lpdA, dnl_44030; 2-oxoglutarate dehydrogenase E2 component (dihydrolipoamide succinyltransferase): sucB.
- 3-Methyl-2-oxobutanoic acid => 2-Methylpropanoyl-CoA. 3-Methyl-2-oxobutanoic acid + CoA + NAD+ <=> 2-Methylpropanoyl-CoA + CO2 + NADH + H+ (R01210, EC 1.2.1.25). Catalysed by dihydrolipoyl dehydrogenase: lpdA, dnl_44030.
- 3-Methyl-2-oxobutanoic acid => 2-Methylpropanoyl-CoA. 3-Methyl-2-oxobutanoic acid + CoA + 2 Oxidized ferredoxin <=> 2-Methylpropanoyl-CoA + CO2 + 2 Reduced ferredoxin + H+ (R07160, EC 1.2.7.7). Catalysed by 2-oxoisovalerate ferredoxin oxidoreductase beta subunit: porB (dnl_19240).
- 2-Oxobutanoate => Propanoyl-CoA. 2 Oxidized ferredoxin + 2-Oxobutanoate + CoA <=> 2 Reduced ferredoxin + Propanoyl-CoA + CO2 + 2 H+ (R01199, EC 1.2.7.1). Catalysed by pyruvate ferredoxin oxidoreductase alpha subunit: porA; pyruvate ferredoxin oxidoreductase gamma subunit: porC.
- 2-Oxobutanoate <=> (S)-2-Aminobutanoate. (S)-2-Aminobutanoate + 2-Oxoglutarate <=> 2-Oxobutanoate + L-Glutamate (R10991, EC 2.6.1.42). Catalysed by branched-chain amino acid aminotransferase: dnl_02550, ilvE1, ilvE2.
- (S)-3-Methyl-2-oxopentanoic acid => (S)-2-Methylbutanoyl-CoA. (S)-3-Methyl-2-oxopentanoic acid + CoA + NAD+ <=> (S)-2-Methylbutanoyl-CoA + CO2 + NADH + H+ (R03171, EC 1.2.1.25). Catalysed by dihydrolipoyl dehydrogenase: lpdA, dnl_44030.
- (S)-3-Methyl-2-oxopentanoic acid => (S)-2-Methylbutanoyl-CoA. (S)-3-Methyl-2-oxopentanoic acid + CoA + 2 Oxidized ferredoxin <=> (S)-2-Methylbutanoyl-CoA + CO2 + 2 Reduced ferredoxin + H+ (R08567, EC 1.2.7.7). Catalysed by 2-oxoisovalerate ferredoxin oxidoreductase beta subunit: porB.
- Oxaloacetate <=> L-Aspartate. L-Aspartate + 2-Oxoglutarate <=> Oxaloacetate + L-Glutamate (R00355, EC 2.6.1.1). Catalysed by aspartate aminotransferase: aspC2; aspartate aminotransferase: aspC1.
- alpha-Isopropylmalate => (2R,3S)-3-Isopropylmalate. (2R,3S)-3-Isopropylmalate <=> alpha-Isopropylmalate (R10170, EC 4.2.1.33). Catalysed by 3-isopropylmalate/(R)-2-methylmalate dehydratase large subunit: leuC; 3-isopropylmalate/(R)-2-methylmalate dehydratase small subunit: leuD.
- (2R,3S)-3-Isopropylmalate => 4-Methyl-2-oxopentanoate. (2R,3S)-3-Isopropylmalate + NAD+ <=> 4-Methyl-2-oxopentanoate + CO2 + NADH + H+ (R10052, EC 1.1.1.85). Catalysed by 3-isopropylmalate dehydrogenase: leuB2.
- 4-Methyl-2-oxopentanoate <=> L-Leucine. L-Leucine + 2-Oxoglutarate <=> 4-Methyl-2-oxopentanoate + L-Glutamate (R01090, EC 2.6.1.42). Catalysed by branched-chain amino acid aminotransferase: dnl_02550, ilvE1, ilvE2.
- 4-Methyl-2-oxopentanoate => 3-Methylbutanoyl-CoA. 4-Methyl-2-oxopentanoate + CoA + NAD+ <=> 3-Methylbutanoyl-CoA + CO2 + NADH + H+ (R01651, EC 1.2.1.25). Catalysed by dihydrolipoyl dehydrogenase: lpdA, dnl_44030.
- 4-Methyl-2-oxopentanoate => 3-Methylbutanoyl-CoA. 4-Methyl-2-oxopentanoate + CoA + 2 Oxidized ferredoxin <=> 3-Methylbutanoyl-CoA + CO2 + 2 Reduced ferredoxin + H+ (R08566, EC 1.2.7.7). Catalysed by 2-oxoisovalerate ferredoxin oxidoreductase beta subunit: porB.
- 2-(2'-Methylthio)ethylmalic acid <=> 3-(2'-Methylthio)ethylmalic acid (R08620, EC 4.2.1.170). Catalysed by 3-isopropylmalate/(R)-2-methylmalate dehydratase large subunit: leuC.
- Links 2-Oxo-5-methylthiopentanoic acid and Homomethionine. 2-Oxo-5-methylthiopentanoic acid + L-Amino acid <=> Homomethionine + 2-Oxo acid (R08622, EC 2.6.1.-). Catalysed by branched-chain amino acid aminotransferase: dnl_02550, ilvE1, ilvE2.
- 2-(3'-Methylthio)propylmalic acid <=> 3-(3'-Methylthio)propylmalic acid (R08624, EC 4.2.1.170). Catalysed by 3-isopropylmalate/(R)-2-methylmalate dehydratase large subunit: leuC.
- Links 2-Oxo-6-methylthiohexanoic acid and Dihomomethionine. 2-Oxo-6-methylthiohexanoic acid + L-Amino acid <=> Dihomomethionine + 2-Oxo acid (R08626, EC 2.6.1.-). Catalysed by branched-chain amino acid aminotransferase: dnl_02550, ilvE1, ilvE2.
- 2-(4'-Methylthio)butylmalic acid <=> 3-(4'-Methylthio)butylmalic acid (R08628, EC 4.2.1.170). Catalysed by 3-isopropylmalate/(R)-2-methylmalate dehydratase large subunit: leuC.
- 2-(5'-Methylthio)pentylmalic acid <=> 3-(5'-Methylthio)pentylmalic acid (R08634, EC 4.2.1.170). Catalysed by 3-isopropylmalate/(R)-2-methylmalate dehydratase large subunit: leuC.
- 2-(6'-Methylthio)hexylmalic acid <=> 3-(6'-Methylthio)hexylmalic acid (R08641, EC 4.2.1.170). Catalysed by 3-isopropylmalate/(R)-2-methylmalate dehydratase large subunit: leuC.
- 2-(7'-Methylthio)heptylmalic acid <=> 3-(7'-Methylthio)heptylmalic acid (R08645, EC 4.2.1.170). Catalysed by 3-isopropylmalate/(R)-2-methylmalate dehydratase large subunit: leuC.

[Modules complete in this genome]
- Valine/isoleucine biosynthesis, pyruvate => valine / 2-oxobutanoate => isoleucine (M00019)
- Ornithine biosynthesis, glutamate => ornithine (M00028)
- Citrate cycle, first carbon oxidation, oxaloacetate => 2-oxoglutarate (M00010)
- Citrate cycle, second carbon oxidation, 2-oxoglutarate => oxaloacetate (M00011)
- Leucine biosynthesis, 2-oxoisovalerate => 2-oxoisocaproate (M00432)
- Pyruvate oxidation, pyruvate => acetyl-CoA (M00307)
